Nucleotide interconversion in Bacteroides thetaiotaomicron
Subsystem of Bacteroides_thetaiotaomicron_VPI_5482&Escherichia_coli_str_K_12_substr_MG1655 (Aruldoss-Immanuel/Community_model), a genome-scale metabolic model of Bacteroides thetaiotaomicron. It holds 143 reactions and 80 genes.

- 2,3-cyclic UMP(1-) + Water -> 3-UMP(2-) + proton in the c org1. 2,3-Cyclic UMP 3-nucleotidohydrolase, encoded by 6666666.58896.peg.1313_org1 or 6666666.58896.peg.4707_org1.
- 2,3-Cyclic CMP + Water -> 3-cmp + proton in the c org1. 2,3-Cyclic CMP 3-nucleotidohydrolase, encoded by 6666666.58896.peg.1313_org1 or 6666666.58896.peg.4707_org1.
- 2,3-Cyclic AMP + Water -> 3-AMP(2-) + proton in the c org1. 2,3-Cyclic AMP 3-nucleotidohydrolase, encoded by 6666666.58896.peg.1313_org1 or 6666666.58896.peg.4707_org1.
- 2,3-Cyclic GMP + Water -> 3-GMP + proton in the c org1. 2,3-Cyclic GMP 3-nucleotidohydrolase, encoded by 6666666.58896.peg.1313_org1 or 6666666.58896.peg.4707_org1.
- AMP + ATP <-> 2 ADP in the c org1. Adenylate Kinase, encoded by 6666666.58896.peg.4676_org1.
- AMP + triphosphate(5-) <-> ADP + Diphosphate in the c org1. adenylate kinase (Inorganic triphosphate), encoded by 6666666.58896.peg.4676_org1.
- AMP + GTP <-> ADP + GDP in the c org1. Adentylate Kinase (GTP), encoded by 6666666.58896.peg.4676_org1.
- Adenylylselenate + ATP -> 3-Phosphoadenylylselenate + ADP + proton in the c org1. Adenylyl-Selenate Kinase, encoded by 6666666.58896.peg.435_org1.
- L-aspartate(1-) + GTP + IMP -> N6-(1,2-Dicarboxyethyl)-AMP + GDP + 2 proton + hydrogenphosphate in the c org1. Adenylosuccinate Synthase, encoded by 6666666.58896.peg.1967_org1.
- AMP + Water -> Adenine + alpha-D-Ribose 5-phosphate in the c org1. AMP nucleosidase, encoded by 6666666.58896.peg.933_org1.
- Adenosine + hydrogenphosphate <-> Adenine + alpha-D-Ribose 1-phosphate in the c org1. Purine-Nucleoside Phosphorylase (Adenosine), encoded by 6666666.58896.peg.4853_org1 or 6666666.58896.peg.2010_org1.
- hydrogenphosphate + xanthosine <-> alpha-D-Ribose 1-phosphate + Xanthine in the c org1. Purine-Nucleoside Phosphorylase (Xanthosine), encoded by 6666666.58896.peg.4853_org1 or 6666666.58896.peg.2010_org1.
- Water + adenosine 3,5-bismonophosphate(4-) -> AMP + hydrogenphosphate in the c org1. 3, 5-Bisphosphate Nucleotidase, encoded by 6666666.58896.peg.433_org1.
- ATP + Cytidine -> ADP + CMP + proton in the c org1. ATPcytidine 5-Phosphotransferase, encoded by 6666666.58896.peg.2704_org1 or 6666666.58896.peg.200_org1.
- Cytidine + GTP -> CMP + GDP + proton in the c org1. cytidine kinase (GTP), encoded by 6666666.58896.peg.2704_org1 or 6666666.58896.peg.200_org1.
- ATP + CMP <-> ADP + CDP in the c org1. Cytidylate Kinase (CMP), encoded by 6666666.58896.peg.2213_org1 or 6666666.58896.peg.2250_org1.
- AMP + CTP <-> ADP + CDP in the c org1. adenylate kinase (CTP), encoded by 6666666.58896.peg.4676_org1.
- ATP + CDP <-> ADP + CTP in the c org1. Nucleoside-Diphosphate Kinase (ATP:CDP), encoded by 6666666.58896.peg.4182_org1.
- CTP + Reduced thioredoxin -> dCTP + Water + Oxidized thioredoxin in the c org1. ribonucleoside-triphosphate reductase (CTP), encoded by 6666666.58896.peg.2141_org1.
- AMP + dCTP <-> ADP + dCDP in the c org1. adenylate kinase (dCTP), encoded by 6666666.58896.peg.4676_org1.
- ATP + dCMP <-> ADP + dCDP in the c org1. Cytidylate Kinase (dCMP), encoded by 6666666.58896.peg.2213_org1 or 6666666.58896.peg.2250_org1.
- ATP + dCDP <-> ADP + dCTP in the c org1. Nucleoside-Diphosphate Kinase (ATP:dCDP), encoded by 6666666.58896.peg.4182_org1.
- ATP + dGMP <-> ADP + dGDP in the c org1. Deoxyguanylate Kinase (dGMP:ATP), encoded by 6666666.58896.peg.2153_org1.
- AMP + dGTP <-> ADP + dGDP in the c org1. adenylate kinase (dGTP), encoded by 6666666.58896.peg.4676_org1.
- ATP + dGDP <-> ADP + dGTP in the c org1. Nucleoside-Diphosphate Kinase (ATP:dGDP), encoded by 6666666.58896.peg.4182_org1.
- ATP + Deoxyuridine -> ADP + dUMP + proton in the c org1. Deoxyuridine Kinase (ATP:Deoxyuridine), encoded by 6666666.58896.peg.2437_org1.
- dUMP + 5,10-Methylenetetrahydrofolate -> 7,8-Dihydrofolate + dTMP in the c org1. Thymidylate Synthase, encoded by 6666666.58896.peg.2199_org1.
- ATP + dTMP -> ADP + dTDP in the c org1. DTMP Kinase, no gene assigned.
- AMP + dTTP <-> ADP + dTDP in the c org1. adenylate kinase (dTTP), encoded by 6666666.58896.peg.4676_org1.
- ATP + dTDP <-> ADP + dTTP in the c org1. Nucleoside-Diphosphate Kinase (ATP:dTDP), encoded by 6666666.58896.peg.4182_org1.
- ATP + dUMP <-> ADP + dUDP in the c org1. ATP:dUMP Phosphotransferase, encoded by 6666666.58896.peg.2406_org1.
- AMP + dUTP <-> ADP + dUDP in the c org1. adenylate kinase (dUTP), encoded by 6666666.58896.peg.4676_org1.
- ATP + dUDP <-> ADP + dUTP in the c org1. Nucleoside-Diphosphate Kinase (ATP:dUDP), encoded by 6666666.58896.peg.4182_org1.
- Deoxyuridine + hydrogenphosphate <-> 2-Deoxy-D-ribose 1-phosphate + uracil in the c org1. Deoxyuridine Phosphorylase, encoded by 6666666.58896.peg.4853_org1 or 6666666.58896.peg.2010_org1.
- Water + IMP + Nicotinamide adenine dinucleotide -> proton + Nicotinamide adenine dinucleotide - reduced + Xanthosine 5-phosphate in the c org1. IMP Dehydrogenase, encoded by 6666666.58896.peg.4099_org1.
- ATP + L-glutamine + Water + Xanthosine 5-phosphate -> AMP + L-glutamate(1-) + GMP + 2 proton + Diphosphate in the c org1. GMP Synthase, encoded by 226186.12.peg.2480_org1 or 6666666.58896.peg.4551_org1.
- ATP + GMP <-> ADP + GDP in the c org1. Guanylate Kinase (GMP:ATP), encoded by 6666666.58896.peg.2153_org1.
- dATP + GMP <-> dADP + GDP in the c org1. guanylate kinase (GMPdATP), encoded by 6666666.58896.peg.2153_org1.
- AMP + dATP <-> ADP + dADP in the c org1. adenylate kinase (dATP), encoded by 6666666.58896.peg.4676_org1.
- ATP + dADP <-> ADP + dATP in the c org1. Nucleoside-Diphosphate Kinase (ATP:dADP), encoded by 6666666.58896.peg.4182_org1.
- ATP + dAMP(2-) <-> ADP + dADP in the c org1. ATP:AMP Phosphotransferase Ec:2.7.4.11, encoded by 6666666.58896.peg.4676_org1.
- GMP + Water -> Guanosine + hydrogenphosphate in the c org1. 5-Nucleotidase (GMP), encoded by 6666666.58896.peg.1313_org1 or 6666666.58896.peg.2611_org1 or 6666666.58896.peg.2612_org1.
- Guanosine + Water -> Guanine + D-ribose in the c org1. Guanosine ribohydrolase, encoded by 6666666.58896.peg.2999_org1.
- Water + Xanthosine 5-phosphate -> hydrogenphosphate + xanthosine in the c org1. 5-Nucleotidase (XMP), encoded by 6666666.58896.peg.1313_org1 or 6666666.58896.peg.2611_org1 or 6666666.58896.peg.2612_org1.
- Water + xanthosine -> D-ribose + Xanthine in the c org1. Xanthosine hydrolase, encoded by 6666666.58896.peg.2999_org1.
- Water + Inosine -> Hypoxanthine + D-ribose in the c org1. Inosine hydrolase, encoded by 6666666.58896.peg.2999_org1.
- ATP + GDP <-> ADP + GTP in the c org1. Nucleoside-Diphosphate Kinase (ATP:GDP), encoded by 6666666.58896.peg.4182_org1.
- ATP + UDP <-> ADP + UTP in the c org1. Nucleoside-Diphosphate Kinase (ATP:UDP), encoded by 226186.12.peg.3989_org1.
- ATP + Ammonium + UTP -> ADP + CTP + 2 proton + hydrogenphosphate in the c org1. CTP Synthase (NH3), encoded by 6666666.58896.peg.619_org1.
- Cytidine + UTP -> CMP + proton + UDP in the c org1. UTPcytidine 5-phosphotransferase, encoded by 6666666.58896.peg.2704_org1 or 6666666.58896.peg.200_org1.
- Reduced thioredoxin + UTP -> dUTP + Water + Oxidized thioredoxin in the c org1. ribonucleoside-triphosphate reductase (UTP), encoded by 6666666.58896.peg.2141_org1.
- AMP + UTP <-> ADP + UDP in the c org1. Uridine triphosphate:AMP phosphotransferase, encoded by 6666666.58896.peg.4676_org1.
- dAMP(2-) + Water -> 2-deoxyadenosine + hydrogenphosphate in the c org1. 5-Nucleotidase (dAMP), encoded by 6666666.58896.peg.1313_org1 or 6666666.58896.peg.2611_org1 or 6666666.58896.peg.2612_org1.
- AMP + Water -> Adenosine + hydrogenphosphate in the c org1. 5-Nucleotidase (AMP), encoded by 6666666.58896.peg.1313_org1 or 6666666.58896.peg.2611_org1 or 6666666.58896.peg.2612_org1.
- dGMP + Water -> Deoxyguanosine + hydrogenphosphate in the c org1. 5-Nucleotidase (dGMP), encoded by 6666666.58896.peg.1313_org1 or 6666666.58896.peg.2611_org1 or 6666666.58896.peg.2612_org1.
- Water + Guanosine 3,5-bis(diphosphate) -> GDP + Diphosphate in the c org1. guanosine-3,5-bis(diphosphate) 3-diphosphatase, encoded by 6666666.58896.peg.4258_org1.
- ATP + Reduced thioredoxin -> dATP + Water + Oxidized thioredoxin in the c org1. ribonucleoside-triphosphate reductase (ATP), encoded by 6666666.58896.peg.2141_org1.
- GTP + Reduced thioredoxin -> dGTP + Water + Oxidized thioredoxin in the c org1. ribonucleoside-triphosphate reductase (GTP), encoded by 6666666.58896.peg.2141_org1.
- ATP + proton + sulfate -> 5-adenylyl sulfate(2-) + Diphosphate in the c org1. Sulfate Adenylyltransferase, encoded by 6666666.58896.peg.436_org1 or 6666666.58896.peg.437_org1.
- 5-adenylyl sulfate(2-) + ATP -> ADP + proton + Phosphoadenosine phosphosulfate in the c org1. Adenylyl-Sulfate Kinase, encoded by 6666666.58896.peg.435_org1.
- ATP + Thymidine -> ADP + dTMP + proton in the c org1. Thymidine Kinase (ATP:Thymidine), encoded by 6666666.58896.peg.2437_org1.
- ATP + UMP <-> ADP + UDP in the c org1. UMP Kinase, encoded by 6666666.58896.peg.2406_org1.
- 2,3-cyclic UMP(1-) + Water -> 3-UMP(2-) + proton in the c org2. 2,3-Cyclic UMP 3-nucleotidohydrolase, encoded by 511145.12.peg.4345_org2.
- 2,3-Cyclic CMP + Water -> 3-cmp + proton in the c org2. 2,3-Cyclic CMP 3-nucleotidohydrolase, encoded by 511145.12.peg.4345_org2.
- 2,3-Cyclic AMP + Water -> 3-AMP(2-) + proton in the c org2. 2,3-Cyclic AMP 3-nucleotidohydrolase, encoded by 511145.12.peg.4345_org2.
- 2,3-Cyclic GMP + Water -> 3-GMP + proton in the c org2. 2,3-Cyclic GMP 3-nucleotidohydrolase, encoded by 511145.12.peg.4345_org2.
- AMP + ATP <-> 2 ADP in the c org2. Adenylate Kinase, encoded by 511145.12.peg.494_org2.
- AMP + triphosphate(5-) <-> ADP + Diphosphate in the c org2. adenylate kinase (Inorganic triphosphate), encoded by 511145.12.peg.494_org2.
- AMP + GTP <-> ADP + GDP in the c org2. Adentylate Kinase (GTP), encoded by 511145.12.peg.494_org2.
- ATP -> 3,5-cyclic AMP(1-) + Diphosphate in the c org2. Adenylate Cyclase, encoded by 511145.12.peg.3147_org2 or 511145.12.peg.3921_org2.
- ADPribose + Water -> AMP + 2 proton + alpha-D-Ribose 5-phosphate in the c org2. ADPribose Diphosphatase, encoded by 511145.12.peg.3126_org2.
- Adenylylselenate + ATP -> 3-Phosphoadenylylselenate + ADP + proton in the c org2. Adenylyl-Selenate Kinase, encoded by 511145.12.peg.2845_org2.
- AMP + Water -> Adenine + alpha-D-Ribose 5-phosphate in the c org2. AMP nucleosidase, encoded by 511145.12.peg.2060_org2.
- Adenine + Water + proton -> Hypoxanthine + Ammonium in the c org2. adenine deaminase, encoded by 511145.12.peg.3787_org2.
- Water + Hypoxanthine + Nicotinamide adenine dinucleotide -> proton + Nicotinamide adenine dinucleotide - reduced + Xanthine in the c org2. hypoxanthine dehydrogenase, encoded by 511145.12.peg.289_org2 or (511145.12.peg.2959_org2 and 511145.12.peg.2960_org2 and 511145.12.peg.2961_org2).
- hydrogenphosphate + xanthosine <-> alpha-D-Ribose 1-phosphate + Xanthine in the c org2. Purine-Nucleoside Phosphorylase (Xanthosine), encoded by 511145.12.peg.2500_org2 or 511145.12.peg.4532_org2.
- Adenosine + hydrogenphosphate <-> Adenine + alpha-D-Ribose 1-phosphate in the c org2. Purine-Nucleoside Phosphorylase (Adenosine), encoded by 511145.12.peg.2500_org2 or 511145.12.peg.4532_org2.
- P(1),P(4)-bis(5-adenosyl) tetraphosphate(4-) + Water -> 2 ADP + 2 proton in the c org2. Ap4A hydrolase, encoded by 511145.12.peg.50_org2.
- Water + adenosine 3,5-bismonophosphate(4-) -> AMP + hydrogenphosphate in the c org2. 3, 5-Bisphosphate Nucleotidase, encoded by 511145.12.peg.4346_org2.
- ATP + Cytidine -> ADP + CMP + proton in the c org2. ATPcytidine 5-Phosphotransferase, encoded by 511145.12.peg.2143_org2.
- Cytidine + GTP -> CMP + GDP + proton in the c org2. cytidine kinase (GTP), encoded by 511145.12.peg.2143_org2.
- ATP + CMP <-> ADP + CDP in the c org2. Cytidylate Kinase (CMP), encoded by 511145.12.peg.941_org2.
- AMP + CTP <-> ADP + CDP in the c org2. adenylate kinase (CTP), encoded by 511145.12.peg.494_org2.
- ATP + CDP <-> ADP + CTP in the c org2. Nucleoside-Diphosphate Kinase (ATP:CDP), encoded by 511145.12.peg.2617_org2.
- CTP + Water + proton -> Ammonium + UTP in the c org2. dCTP deaminase, encoded by 511145.12.peg.2142_org2.
- ATP + Ammonium + UTP -> ADP + CTP + 2 proton + hydrogenphosphate in the c org2. CTP Synthase (NH3), encoded by 511145.12.peg.2880_org2.
- CTP + Reduced thioredoxin -> dCTP + Water + Oxidized thioredoxin in the c org2. ribonucleoside-triphosphate reductase (CTP), encoded by 511145.12.peg.4369_org2.
- AMP + dCTP <-> ADP + dCDP in the c org2. adenylate kinase (dCTP), encoded by 511145.12.peg.494_org2.
- ATP + dCMP <-> ADP + dCDP in the c org2. Cytidylate Kinase (dCMP), encoded by 511145.12.peg.941_org2.
- ATP + dCDP <-> ADP + dCTP in the c org2. Nucleoside-Diphosphate Kinase (ATP:dCDP), encoded by 511145.12.peg.2617_org2.
- dCTP + Water + proton -> dUTP + Ammonium in the c org2. dCTP deaminase, encoded by 511145.12.peg.2142_org2.
- AMP + dUTP <-> ADP + dUDP in the c org2. adenylate kinase (dUTP), encoded by 511145.12.peg.494_org2.
- ATP + dUDP <-> ADP + dUTP in the c org2. Nucleoside-Diphosphate Kinase (ATP:dUDP), encoded by 511145.12.peg.2617_org2.
- ATP + dUMP <-> ADP + dUDP in the c org2. ATP:dUMP Phosphotransferase, encoded by 511145.12.peg.177_org2.
- Cytidine + UTP -> CMP + proton + UDP in the c org2. UTPcytidine 5-phosphotransferase, encoded by 511145.12.peg.2143_org2.
- ATP + UDP <-> ADP + UTP in the c org2. Nucleoside-Diphosphate Kinase (ATP:UDP), encoded by 511145.12.peg.2617_org2.
- Reduced thioredoxin + UTP -> dUTP + Water + Oxidized thioredoxin in the c org2. ribonucleoside-triphosphate reductase (UTP), encoded by 511145.12.peg.4369_org2.
- AMP + UTP <-> ADP + UDP in the c org2. Uridine triphosphate:AMP phosphotransferase, encoded by 511145.12.peg.494_org2.
- CDP + Reduced thioredoxin -> dCDP + Water + Oxidized thioredoxin in the c org2. Ribonucleoside-Diphosphate Reductase (CDP), encoded by (511145.12.peg.2323_org2 and 511145.12.peg.2324_org2) or (511145.12.peg.2766_org2 and 511145.12.peg.2767_org2 and 511145.12.peg.2768_org2) or (511145.12.peg.4236_org2 and 511145.12.peg.4237_org2 and 511145.12.peg.4238_org2).
- ATP + dGMP <-> ADP + dGDP in the c org2. Deoxyguanylate Kinase (dGMP:ATP), encoded by 511145.12.peg.3768_org2 or 511145.12.peg.4222_org2.
- AMP + dGTP <-> ADP + dGDP in the c org2. adenylate kinase (dGTP), encoded by 511145.12.peg.494_org2.
- ATP + dGDP <-> ADP + dGTP in the c org2. Nucleoside-Diphosphate Kinase (ATP:dGDP), encoded by 511145.12.peg.2617_org2.
- ATP + Deoxyuridine -> ADP + dUMP + proton in the c org2. Deoxyuridine Kinase (ATP:Deoxyuridine), encoded by 511145.12.peg.1286_org2.
- dUMP + 5,10-Methylenetetrahydrofolate -> 7,8-Dihydrofolate + dTMP in the c org2. Thymidylate Synthase, encoded by 511145.12.peg.2925_org2.
- ATP + dTMP -> ADP + dTDP in the c org2. DTMP Kinase, encoded by 511145.12.peg.1141_org2.
- AMP + dTTP <-> ADP + dTDP in the c org2. adenylate kinase (dTTP), encoded by 511145.12.peg.494_org2.
- ATP + dTDP <-> ADP + dTTP in the c org2. Nucleoside-Diphosphate Kinase (ATP:dTDP), encoded by 511145.12.peg.2617_org2.
- Deoxyuridine + hydrogenphosphate <-> 2-Deoxy-D-ribose 1-phosphate + uracil in the c org2. Deoxyuridine Phosphorylase, encoded by 511145.12.peg.4532_org2.
- Guanosine 3-diphosphate 5-triphosphate + Water -> proton + hydrogenphosphate + Guanosine 3,5-bis(diphosphate) in the c org2. guanosine-5-triphosphate,3-diphosphate diphosphatase, encoded by 511145.12.peg.3894_org2.
- Water + Guanosine 3,5-bis(diphosphate) -> GDP + Diphosphate in the c org2. guanosine-3,5-bis(diphosphate) 3-diphosphatase, encoded by 511145.12.peg.3770_org2.
- Water + Inosine -> Hypoxanthine + D-ribose in the c org2. Inosine hydrolase, encoded by 511145.12.peg.2247_org2 or 511145.12.peg.27_org2 or 511145.12.peg.682_org2.
- ATP + GDP <-> ADP + GTP in the c org2. Nucleoside-Diphosphate Kinase (ATP:GDP), encoded by 511145.12.peg.2617_org2.
- dAMP(2-) + Water -> 2-deoxyadenosine + hydrogenphosphate in the c org2. 5-Nucleotidase (dAMP), encoded by 511145.12.peg.500_org2.
- 2-deoxyadenosine + Water + proton -> Deoxyinosine + Ammonium in the c org2. Deoxyadenosine Deaminase, encoded by 511145.12.peg.1694_org2.
- AMP + Water -> Adenosine + hydrogenphosphate in the c org2. 5-Nucleotidase (AMP), encoded by 511145.12.peg.500_org2.
- dGMP + Water -> Deoxyguanosine + hydrogenphosphate in the c org2. 5-Nucleotidase (dGMP), encoded by 511145.12.peg.500_org2.
- ADP + Reduced thioredoxin -> dADP + Water + Oxidized thioredoxin in the c org2. Ribonucleoside-Diphosphate Reductase (ADP), encoded by (511145.12.peg.2323_org2 and 511145.12.peg.2324_org2) or (511145.12.peg.2766_org2 and 511145.12.peg.2767_org2 and 511145.12.peg.2768_org2) or (511145.12.peg.4236_org2 and 511145.12.peg.4237_org2 and 511145.12.peg.4238_org2).
- AMP + dATP <-> ADP + dADP in the c org2. adenylate kinase (dATP), encoded by 511145.12.peg.494_org2.
- dATP + GMP <-> dADP + GDP in the c org2. guanylate kinase (GMPdATP), encoded by 511145.12.peg.3768_org2 or 511145.12.peg.4222_org2.
- ATP + dADP <-> ADP + dATP in the c org2. Nucleoside-Diphosphate Kinase (ATP:dADP), encoded by 511145.12.peg.2617_org2.
- ATP + dAMP(2-) <-> ADP + dADP in the c org2. ATP:AMP Phosphotransferase Ec:2.7.4.11, encoded by 511145.12.peg.494_org2.
- GDP + Reduced thioredoxin -> dGDP + Water + Oxidized thioredoxin in the c org2. Ribonucleoside-Diphosphate Reductase (GDP), encoded by (511145.12.peg.2323_org2 and 511145.12.peg.2324_org2) or (511145.12.peg.2766_org2 and 511145.12.peg.2767_org2 and 511145.12.peg.2768_org2) or (511145.12.peg.4236_org2 and 511145.12.peg.4237_org2 and 511145.12.peg.4238_org2).
- Reduced thioredoxin + UDP -> dUDP + Water + Oxidized thioredoxin in the c org2. Ribonucleoside-Diphosphate Reductase (UDP), encoded by (511145.12.peg.2323_org2 and 511145.12.peg.2324_org2) or (511145.12.peg.2766_org2 and 511145.12.peg.2767_org2 and 511145.12.peg.2768_org2) or (511145.12.peg.4236_org2 and 511145.12.peg.4237_org2 and 511145.12.peg.4238_org2).
- ATP + Reduced thioredoxin -> dATP + Water + Oxidized thioredoxin in the c org2. ribonucleoside-triphosphate reductase (ATP), encoded by 511145.12.peg.4369_org2.
- GTP + Reduced thioredoxin -> dGTP + Water + Oxidized thioredoxin in the c org2. ribonucleoside-triphosphate reductase (GTP), encoded by 511145.12.peg.4369_org2.
- ATP + proton + sulfate -> 5-adenylyl sulfate(2-) + Diphosphate in the c org2. Sulfate Adenylyltransferase, encoded by 511145.12.peg.2846_org2 and 511145.12.peg.2847_org2.
- 5-adenylyl sulfate(2-) + ATP -> ADP + proton + Phosphoadenosine phosphosulfate in the c org2. Adenylyl-Sulfate Kinase, encoded by 511145.12.peg.2845_org2.
- ATP + Thymidine -> ADP + dTMP + proton in the c org2. Thymidine Kinase (ATP:Thymidine), encoded by 511145.12.peg.1286_org2.
- ATP + UMP <-> ADP + UDP in the c org2. UMP Kinase, encoded by 511145.12.peg.177_org2.
- Cytidine + ITP(3-) -> CMP + proton + IDP(3-) in the c org1. ITPcytidine 5-phosphotransferase, encoded by 6666666.58896.peg.2213_org1 or 6666666.58896.peg.2250_org1.
- ATP + IDP(3-) <-> ADP + ITP(3-) in the c org1. Nucleoside-Diphosphate Kinase (ATP:IDP), encoded by 6666666.58896.peg.4182_org1.
- L-aspartate(1-) + GTP + IMP -> N6-(1,2-Dicarboxyethyl)-AMP + GDP + 2 proton + hydrogenphosphate in the c org2. Adenylosuccinate Synthase, encoded by 511145.12.peg.4308_org2.
- Cytidine + ITP(3-) -> CMP + proton + IDP(3-) in the c org2. ITPcytidine 5-phosphotransferase, encoded by 511145.12.peg.941_org2.
- ATP + IDP(3-) <-> ADP + ITP(3-) in the c org2. Nucleoside-Diphosphate Kinase (ATP:IDP), encoded by 511145.12.peg.2617_org2.
- ATP + GMP <-> ADP + GDP in the c org2. Guanylate Kinase (GMP:ATP), encoded by 511145.12.peg.3768_org2 or 511145.12.peg.4222_org2.
- GMP + 2 proton + Nicotinamide adenine dinucleotide phosphate - reduced -> IMP + Nicotinamide adenine dinucleotide phosphate + Ammonium in the c org2. GMP Reductase, encoded by 511145.12.peg.107_org2.
- Water + IMP + Nicotinamide adenine dinucleotide -> proton + Nicotinamide adenine dinucleotide - reduced + Xanthosine 5-phosphate in the c org2. IMP Dehydrogenase, encoded by 511145.12.peg.2606_org2.
- ATP + L-glutamine + Water + Xanthosine 5-phosphate -> AMP + L-glutamate(1-) + GMP + 2 proton + Diphosphate in the c org2. GMP Synthase, encoded by 511145.12.peg.2605_org2.
- GMP + Water -> Guanosine + hydrogenphosphate in the c org2. 5-Nucleotidase (GMP), encoded by 511145.12.peg.500_org2.
- Guanosine + Water -> Guanine + D-ribose in the c org2. Guanosine ribohydrolase, encoded by 511145.12.peg.2247_org2 or 511145.12.peg.27_org2 or 511145.12.peg.682_org2.
- ATP + Guanosine -> ADP + GMP + proton in the c org2. guanosine kinase, encoded by 511145.12.peg.497_org2.
- Water + Xanthosine 5-phosphate -> hydrogenphosphate + xanthosine in the c org2. 5-Nucleotidase (XMP), encoded by 511145.12.peg.500_org2.
- Water + xanthosine -> D-ribose + Xanthine in the c org2. Xanthosine hydrolase, encoded by 511145.12.peg.2247_org2 or 511145.12.peg.27_org2 or 511145.12.peg.682_org2.

Genes: 6666666.58896.peg.1313_org1, 6666666.58896.peg.4707_org1, 6666666.58896.peg.4676_org1, 6666666.58896.peg.435_org1, 6666666.58896.peg.1967_org1, 6666666.58896.peg.933_org1, 6666666.58896.peg.433_org1, 6666666.58896.peg.619_org1, 6666666.58896.peg.2704_org1, 6666666.58896.peg.200_org1, 6666666.58896.peg.2213_org1, 6666666.58896.peg.2250_org1, 6666666.58896.peg.2153_org1, 6666666.58896.peg.2437_org1, 6666666.58896.peg.4853_org1, 6666666.58896.peg.2010_org1, 226186.12.peg.2480_org1, 6666666.58896.peg.4551_org1, 6666666.58896.peg.2999_org1, 6666666.58896.peg.4099_org1, 6666666.58896.peg.4182_org1, 226186.12.peg.3989_org1, 6666666.58896.peg.2611_org1, 6666666.58896.peg.2612_org1, 6666666.58896.peg.4258_org1, 6666666.58896.peg.2141_org1, 6666666.58896.peg.436_org1, 6666666.58896.peg.437_org1, 6666666.58896.peg.2199_org1, 6666666.58896.peg.2406_org1, 511145.12.peg.4345_org2, 511145.12.peg.3787_org2, 511145.12.peg.494_org2, 511145.12.peg.3147_org2, 511145.12.peg.3921_org2, 511145.12.peg.3126_org2, 511145.12.peg.2845_org2, 511145.12.peg.4308_org2, 511145.12.peg.2060_org2, 511145.12.peg.50_org2, 511145.12.peg.4346_org2, 511145.12.peg.2880_org2, 511145.12.peg.2143_org2, 511145.12.peg.941_org2, 511145.12.peg.1694_org2, 511145.12.peg.2142_org2, 511145.12.peg.3768_org2, 511145.12.peg.4222_org2, 511145.12.peg.1141_org2, 511145.12.peg.1286_org2, 511145.12.peg.4532_org2, 511145.12.peg.107_org2, 511145.12.peg.2605_org2, 511145.12.peg.2247_org2, 511145.12.peg.27_org2, 511145.12.peg.682_org2, 511145.12.peg.497_org2, 511145.12.peg.3894_org2, 511145.12.peg.289_org2, 511145.12.peg.2959_org2, 511145.12.peg.2960_org2, 511145.12.peg.2961_org2, 511145.12.peg.2606_org2, 511145.12.peg.2617_org2, 511145.12.peg.500_org2, 511145.12.peg.3770_org2, 511145.12.peg.2500_org2, 511145.12.peg.2323_org2, 511145.12.peg.2324_org2, 511145.12.peg.2766_org2, 511145.12.peg.2767_org2, 511145.12.peg.2768_org2, 511145.12.peg.4236_org2, 511145.12.peg.4237_org2, 511145.12.peg.4238_org2, 511145.12.peg.4369_org2, 511145.12.peg.2846_org2, 511145.12.peg.2847_org2, 511145.12.peg.2925_org2, 511145.12.peg.177_org2